Inorganic Ion Transport and Metabolism in an organism or community that the file does not name
Subsystem of SRR9275163.asm1 (Gibbons-Lab/2021_microbiome_course_data), a genome-scale metabolic model of an organism or community that the file does not name. It holds 44 reactions and 35 genes.
The model file names no subsystems; reactions are grouped by the subsystem or pathway that their identifiers have in BiGG, VMH, KEGG or MetaCyc, so a group may be only a fragment of its pathway.

reaction | equation | compartment | EC | gene rule | PMID
CU2abcpp: Copper (Cu+2) ABC transporter (periplasm) | ATP [cytosol] + Copper [cytosol] + H2O [cytosol] => ADP [cytosol] + Copper [periplasm] + H+ [cytosol] + Phosphate [cytosol] | several | 3.6.3.4 | k141_17_60 or k141_1_2 | -
FE2abcpp: Iron (II) transport via ABC system (periplasm) | ATP [cytosol] + Fe2+ [periplasm] + H2O [cytosol] => ADP [cytosol] + Fe2+ [cytosol] + H+ [cytosol] + Phosphate [cytosol] | several | - | k141_25_79 or k141_8_10 | -
FE2t2pp: Iron (II) transport in via proton symport (periplasm) | Fe2+ [periplasm] + H+ [periplasm] => Fe2+ [cytosol] + H+ [cytosol] | several | - | k141_26_6 | -
FE3DCITabcpp: Iron transport from ferric-dicitrate via ABC system (periplasm) | ATP [cytosol] + Fe(III)dicitrate [periplasm] + H2O [cytosol] => ADP [cytosol] + 2 Citrate [cytosol] + Iron (Fe3+) [cytosol] + H+ [cytosol] + Phosphate [cytosol] | several | - | k141_20_42 or k141_8_223 | -
FE3abcpp: Iron (III) transport via ABC system (periplasm to cytoplasm) | ATP [cytosol] + Iron (Fe3+) [periplasm] + H2O [cytosol] => ADP [cytosol] + Iron (Fe3+) [cytosol] + H+ [cytosol] + Phosphate [cytosol] | several | 3.6.3.30 | k141_17_13 | -
FEENTERabcpp: Fe-enterobactin transport via ABC system (periplasm) | ATP [cytosol] + Fe-enterobactin [periplasm] + H2O [cytosol] => ADP [cytosol] + Fe-enterobactin [cytosol] + H+ [cytosol] + Phosphate [cytosol] | several | 3.6.3.34 | - | -
FEENTERR1: Fe-enterobactin reduction (Fe(III)-unloading) | FADH2 + 2 Fe-enterobactin => 2 Enterochelin + FAD + 2 Fe2+ + 2 H+ | cytosol | - | - | -
FEENTERtex: Enterochelin transport (secretion periplasm) | Enterochelin [periplasm] + H+ [periplasm] => Enterochelin [extracellular space] + H+ [cytosol] | several | - | - | -
H2SO: Hydrogen sulfide oxidation | Hydrogen sulfide + 2 O2 => 2 H+ + Sulfate | cytosol | - | none (spontaneous) | -
HG2abcpp: Mercury (Hg+2) ABC transporter (periplasm) | ATP [cytosol] + H2O [cytosol] + Mercury charged 2 [cytosol] => ADP [cytosol] + H+ [cytosol] + Mercury charged 2 [periplasm] + Phosphate [cytosol] | several | - | k141_1_2 | -
Kt2pp: Potassium transport in via proton symport (periplasm) | H+ [periplasm] + Potassium [periplasm] => H+ [cytosol] + Potassium [cytosol] | several | - | k141_52_15 | -
MG2uabcpp: Magnesium (Mg+2) ABC transporter (ubtake, periplasm) | ATP [cytosol] + H2O [cytosol] + Magnesium [periplasm] => ADP [cytosol] + H+ [cytosol] + Magnesium [cytosol] + Phosphate [cytosol] | several | 3.6.3.2 | k141_32_97 or k141_43_12 | -
NAt3_2pp: Sodium proton antiporter (H:NA is 2) (periplasm) | 2 H+ [periplasm] + Sodium [cytosol] => 2 H+ [cytosol] + Sodium [periplasm] | several | - | k141_28_24 | -
NH4tpp: Ammonia reversible transport (periplasm) | Ammonium [periplasm] <=> Ammonium [cytosol] | several | - | k141_51_15 (can also be spontaneous) | -
O2tpp: O2 transport via diffusion (periplasm) | O2 [periplasm] <=> O2 [cytosol] | several | - | none (spontaneous) | -
PIt2rpp: Phosphate reversible transport via symport (periplasm) | H+ [periplasm] + Phosphate [periplasm] => H+ [cytosol] + Phosphate [cytosol] | several | - | k141_8_36 | -
PIuabcpp: Phosphate transport via ABC system (uptake, periplasm) | ATP [cytosol] + H2O [cytosol] + Phosphate [periplasm] => ADP [cytosol] + H+ [cytosol] + 2 Phosphate [cytosol] | several | 3.6.3.27 | (k141_47_58 and k141_47_60) or (k141_47_58 and k141_47_59 and k141_47_60) or (k141_47_58 and k141_47_59 and k141_47_60 and k141_47_61) | -
SALCHS4FEabcpp: Salmochelin S4 Fe III transport via ABC system periplasm | ATP [cytosol] + H2O [cytosol] + Salmochelin-S4-Fe-III [periplasm] => ADP [cytosol] + H+ [cytosol] + Phosphate [cytosol] + Salmochelin-S4-Fe-III [cytosol] | several | - | - | -
SALCHS4FER1: Salmochelin S4 Fe III reduction Fe III unloading | FADH2 + 2 Salmochelin-S4-Fe-III => FAD + 2 Fe2+ + 4 H+ + 2 Salmochelin-S4 | cytosol | - | - | -
SALCHS4tex: Salmochelin S4 transport secretion periplasm | H+ [periplasm] + Salmochelin-S4 [periplasm] => H+ [cytosol] + Salmochelin-S4 [extracellular space] | several | - | - | -
SELTt: Selenite transport via diffusion, cytosol | Selenite [extracellular space] <=> Selenite [cytosol] | several | - | - | -
SELabcpp: Selenatenate transport via ABC system (periplasm) | ATP [cytosol] + H2O [cytosol] + Selenate [periplasm] => ADP [cytosol] + H+ [cytosol] + Phosphate [cytosol] + Selenate [cytosol] | several | - | k141_17_13 or k141_25_79 or k141_58_37 or (k141_17_13 and k141_55_10) | -
SELt | Selenate [extracellular space] <=> Selenate [cytosol] | several | - | - | -
SELtpp: Selenate transport via proton symport (periplasm) | 2 H+ [periplasm] + Selenate [periplasm] => 2 H+ [cytosol] + Selenate [cytosol] | several | - | k141_58_37 | -
SLNTabcpp: Selenite ABC transporter (periplasm) | ATP [cytosol] + H2O [cytosol] + Selenite [periplasm] => ADP [cytosol] + H+ [cytosol] + Phosphate [cytosol] + Selenite [cytosol] | several | - | k141_58_37 | -
SLNTtpp: Selenite transport via proton symport (periplasm) | H+ [periplasm] + Selenite [periplasm] => H+ [cytosol] + Selenite [cytosol] | several | - | k141_58_37 | -
SULabcpp: Sulfate transport via ABC system (periplasm) | ATP [cytosol] + H2O [cytosol] + Sulfate [periplasm] => ADP [cytosol] + H+ [cytosol] + Phosphate [cytosol] + Sulfate [cytosol] | several | 3.6.3.25 | k141_17_13 or k141_51_4 or k141_58_37 or (k141_17_13 and k141_55_10) | -
TSULabcpp: Thiosulfate transport via ABC system (periplasm) | ATP [cytosol] + H2O [cytosol] + Thiosulfate [periplasm] => ADP [cytosol] + H+ [cytosol] + Phosphate [cytosol] + Thiosulfate [cytosol] | several | 3.6.3.25 | k141_17_13 or k141_58_37 or (k141_17_13 and k141_55_10) | -
CD2abcpp: Cadmium (Cd+2) ABC transporter (periplasm) | ATP [cytosol] + Cadmium [cytosol] + H2O [cytosol] => ADP [cytosol] + Cadmium [periplasm] + H+ [cytosol] + Phosphate [cytosol] | several | 3.6.3.3, 3.6.3.46 | k141_17_60 or k141_1_2 | -
CD2tpp: Cadmium (+2) transport in via permease (no H+) | Cadmium [periplasm] => Cadmium [cytosol] | several | - | - | -
CD2t3pp: Cadmium (Cd+2) transport out via proton antiport (periplasm) | Cadmium [cytosol] + H+ [periplasm] => Cadmium [periplasm] + H+ [cytosol] | several | - | k141_32_18 | -
CLt3_2pp: Chloride transport out via proton antiport (2:1) (periplasm) | 2 Chloride [cytosol] + H+ [periplasm] => 2 Chloride [periplasm] + H+ [cytosol] | several | - | k141_28_19 or k141_51_111 | -
CLtipp: Chloride ion transport in via diffusion (periplasm) | Chloride [periplasm] => Chloride [cytosol] | several | - | k141_51_111 | -
COBALT2abcpp: Cobalt (Co+2) ABC transporter (periplasm) | ATP [cytosol] + Co2+ [cytosol] + H2O [cytosol] => ADP [cytosol] + Co2+ [periplasm] + H+ [cytosol] + Phosphate [cytosol] | several | - | k141_1_2 or (k141_47_44 and k141_57_87) | -
Cobalt2abcppI: Cobalt II transport via ABC system periplasm I | ATP [cytosol] + Co2+ [periplasm] + H2O [cytosol] => ADP [cytosol] + Co2+ [cytosol] + H+ [cytosol] + Phosphate [cytosol] | several | - | k141_56_11 or k141_57_87 or (k141_47_44 and k141_57_87) | -
COBALT2t3pp: Cobalt (Co+2) transport out via proton antiport (periplasm) | Co2+ [cytosol] + H+ [periplasm] => Co2+ [periplasm] + H+ [cytosol] | several | - | k141_32_18 | -
MN2t3pp: Manganese (Mn+2) transport out via proton antiport (periplasm) | H+ [periplasm] + Manganese [cytosol] => H+ [cytosol] + Manganese [periplasm] | several | - | k141_32_18 | -
MNabc_1: Manganese Mn2 transport via ABC system periplasm | ATP [cytosol] + H2O [cytosol] + Manganese [periplasm] => ADP [cytosol] + H+ [cytosol] + Manganese [cytosol] + Phosphate [cytosol] | several | 3.6.3.35 | k141_25_121 or k141_25_79 or (k141_25_79 and k141_25_80) | -
NI2abcpp: Nickle (Ni+2) ABC transporter (periplasm) | ATP [cytosol] + H2O [cytosol] + Nickel [cytosol] => ADP [cytosol] + H+ [cytosol] + Nickel [periplasm] + Phosphate [cytosol] | several | 3.6.3.24 | k141_1_2 or k141_58_13 | -
NI2uabcpp: Nickel transport via ABC system (uptake, periplasm) | ATP [cytosol] + H2O [cytosol] + Nickel [periplasm] => ADP [cytosol] + H+ [cytosol] + Nickel [cytosol] + Phosphate [cytosol] | several | 3.6.3.24 | k141_32_88 or k141_32_97 or k141_57_87 or (k141_32_89 and k141_32_90) or (k141_47_44 and k141_57_87) or (k141_32_89 and k141_32_90 and k141_58_13) or (k141_32_89 and k141_32_90 and k141_8_56) or (k141_32_90 and k141_58_11 and k141_8_56) | -
NI2t3pp: Nickle (Ni+2) transport out via proton antiport (periplasm) | H+ [periplasm] + Nickel [cytosol] => H+ [cytosol] + Nickel [periplasm] | several | - | k141_32_18 | -
ZN2abcpp: Zinc (Zn+2) ABC transporter, efflux (periplasm) | ATP [cytosol] + H2O [cytosol] + Zinc [cytosol] => ADP [cytosol] + H+ [cytosol] + Phosphate [cytosol] + Zinc [periplasm] | several | 3.6.3.5 | k141_17_60 or k141_1_2 | -
ZNabcpp: Zinc (Zn+2) transport via ABC system (periplasm) | ATP [cytosol] + H2O [cytosol] + Zinc [periplasm] => ADP [cytosol] + H+ [cytosol] + Phosphate [cytosol] + Zinc [cytosol] | several | 3.6.3.5 | k141_20_42 or k141_25_79 or k141_47_44 or k141_8_223 or (k141_25_79 and k141_25_80) | -
ZN2t3pp: Zinc (Zn+2) transport out via proton antiport (periplasm) | H+ [periplasm] + Zinc [cytosol] => H+ [cytosol] + Zinc [periplasm] | several | - | k141_32_18 | -

Genes: k141_17_60, k141_1_2, k141_32_18, k141_28_19, k141_51_111, k141_47_44, k141_57_87, k141_56_11, k141_25_79, k141_8_10, k141_26_6, k141_20_42, k141_8_223, k141_17_13, k141_52_15, k141_32_97, k141_43_12, k141_25_121, k141_25_80, k141_28_24, k141_51_15, k141_58_13, k141_32_88, k141_32_89, k141_32_90, k141_8_56, k141_58_11, k141_8_36, k141_47_58, k141_47_60, k141_47_59, k141_47_61, k141_58_37, k141_55_10, k141_51_4